Pathway: Nucleotide metabolism - Natronorubrum aibiense
KEGG pathway nas01232
Organism: Natronorubrum aibiense (Prokaryotes > Archaea > Methanobacteriota > Natronorubrum)
Genes are placed on KEGG's reference pathway by orthology. The organism may not use every step.
Class: Pathway map

Pyrimidine ribonucleotide biosynthesis, UMP => UDP/UTP,CDP/CTP (module M00052, complete in this genome):
1. UMP <=> UDP. ATP + UMP <=> ADP + UDP (R00158, EC 2.7.4.22). Catalysed by uridylate kinase: GCU68_08090.
2. UDP <=> UTP. ATP + UDP <=> ADP + UTP (R00156, EC 2.7.4.6). Catalysed by nucleoside-diphosphate kinase: GCU68_00245.
3. UTP => CTP. ATP + UTP + Ammonia <=> ADP + Orthophosphate + CTP (R00571, EC 6.3.4.2). Catalysed by CTP synthase: pyrG (GCU68_09955). Alternatively: ATP + UTP + L-Glutamine + H2O <=> ADP + Orthophosphate + CTP + L-Glutamate (R00573, EC 6.3.4.2). Catalysed by CTP synthase: pyrG.
4. CTP <=> CDP. ATP + CDP <=> ADP + CTP (R00570, EC 2.7.4.6). Catalysed by nucleoside-diphosphate kinase: GCU68_00245.

Adenine ribonucleotide biosynthesis, IMP => ADP,ATP (module M00049, complete in this genome):
1. IMP => N6-(1,2-Dicarboxyethyl)-AMP. GTP + IMP + L-Aspartate <=> GDP + Orthophosphate + N6-(1,2-Dicarboxyethyl)-AMP (R01135, EC 6.3.4.4). Catalysed by adenylosuccinate synthase: GCU68_11970.
2. N6-(1,2-Dicarboxyethyl)-AMP => AMP. N6-(1,2-Dicarboxyethyl)-AMP <=> Fumarate + AMP (R01083, EC 4.3.2.2). Catalysed by adenylosuccinate lyase: purB (GCU68_10045).
3. AMP <=> ADP. ATP + AMP <=> 2 ADP (R00127, EC 2.7.4.3). Catalysed by adenylate kinase: GCU68_16210; adenylate kinase: GCU68_14675.
4. ADP <=> ATP. ATP + NDP <=> ADP + Nucleoside triphosphate (R00331, EC 2.7.4.6). Catalysed by nucleoside-diphosphate kinase: GCU68_00245.

Deoxyribonucleotide biosynthesis, ADP/GDP/CDP/UDP => dATP/dGTP/dCTP/dUTP (module M00053, partly present):
1. ADP => dADP. dADP + Thioredoxin disulfide + H2O <=> Thioredoxin + ADP (R02017, EC 1.17.4.1). Catalysed by ribonucleoside-diphosphate reductase alpha chain: GCU68_15855.
2. dADP <=> dATP. ATP + dADP <=> ADP + dATP (R01137, EC 2.7.4.6). Catalysed by nucleoside-diphosphate kinase: GCU68_00245.
3. New starting compound: GDP => dGDP. dGDP + Thioredoxin disulfide + H2O <=> GDP + Thioredoxin (R02019, EC 1.17.4.1). Catalysed by ribonucleoside-diphosphate reductase alpha chain: GCU68_15855.
4. dGDP <=> dGTP. ATP + dGDP <=> ADP + dGTP (R01857, EC 2.7.4.6). Catalysed by nucleoside-diphosphate kinase: GCU68_00245.
5. New starting compound: CDP => dCDP. dCDP + Thioredoxin disulfide + H2O <=> Thioredoxin + CDP (R02024, EC 1.17.4.1). Catalysed by ribonucleoside-diphosphate reductase alpha chain: GCU68_15855.
6. dCDP <=> dCTP. ATP + dCDP <=> ADP + dCTP (R02326, EC 2.7.4.6). Catalysed by nucleoside-diphosphate kinase: GCU68_00245.
7. New starting compound: UDP <=> dUDP. dUDP + Thioredoxin disulfide + H2O <=> Thioredoxin + UDP (R02018, EC 1.17.4.1). Catalysed by ribonucleoside-diphosphate reductase alpha chain: GCU68_15855.
8. dUDP <=> dUTP. ATP + dUDP <=> ADP + dUTP (R02331, EC 2.7.4.6). Catalysed by nucleoside-diphosphate kinase: GCU68_00245.

Pyrimidine deoxyribonucleotide biosynthesis, UDP => dTTP (module M00938, partly present):
1. UDP <=> dUDP. Reaction R02018 (GCU68_15855), as in step 7 of module M00053.
2. dUDP <=> dUTP. Reaction R02331 (GCU68_00245), as in step 8 of module M00053.
3. dUTP => dUMP. dUTP + H2O <=> dUMP + Diphosphate (R02100, EC 3.6.1.23). Catalysed by dUTP diphosphatase: GCU68_08515.
4. dUMP => dTMP. dUMP + 5,10-Methylenetetrahydrofolate <=> Dihydrofolate + dTMP (R02101, EC 2.1.1.45). Catalysed by thymidylate synthase: thyA (GCU68_14105).
5. dTMP => dTDP. ATP + dTMP <=> ADP + dTDP (R02094, EC 2.7.4.9). Catalysed by dTMP kinase: GCU68_09380.
6. dTDP <=> dTTP. ATP + dTDP <=> ADP + dTTP (R02093, EC 2.7.4.6). Catalysed by nucleoside-diphosphate kinase: GCU68_00245.

Guanine ribonucleotide biosynthesis, IMP => GDP,GTP (module M00050, partly present):
1. IMP => Xanthosine 5'-phosphate. IMP + NAD+ + H2O <=> Xanthosine 5'-phosphate + NADH + H+ (R01130, EC 1.1.1.205). Catalysed by IMP dehydrogenase: guaB (GCU68_14550).
2. Xanthosine 5'-phosphate => GMP. ATP + Xanthosine 5'-phosphate + Ammonia <=> AMP + Diphosphate + GMP (R01230, EC 6.3.5.2). Catalysed by GMP synthase (glutamine-hydrolysing): GCU68_06440, guaA (GCU68_09960), GCU68_13395, GCU68_18595. Alternatively: ATP + Xanthosine 5'-phosphate + L-Glutamine + H2O <=> AMP + Diphosphate + GMP + L-Glutamate (R01231, EC 6.3.5.2). Catalysed by GMP synthase (glutamine-hydrolysing): GCU68_06440, guaA, GCU68_13395, GCU68_18595.
3. GMP <=> GDP. Reaction R00332. No gene is listed for this step.
4. GDP <=> GTP. ATP + GDP <=> ADP + GTP (R00330, EC 2.7.4.6). Catalysed by nucleoside-diphosphate kinase: GCU68_00245.

Further reactions:
  IMP => Inosine. IMP + H2O <=> Inosine + Orthophosphate (R01126, EC 3.1.3.5). Catalysed by 5'/3'-nucleotidase: surE (GCU68_13080), surE (GCU68_13320).
  AMP => Adenosine. AMP + H2O <=> Adenosine + Orthophosphate (R00183, EC 3.1.3.5). Catalysed by 5'/3'-nucleotidase: surE.
  GMP => Guanosine. GMP + H2O <=> Guanosine + Orthophosphate (R01227, EC 3.1.3.5). Catalysed by 5'/3'-nucleotidase: surE.
  Guanosine <=> Guanine. Guanosine + Orthophosphate <=> Guanine + alpha-D-Ribose 1-phosphate (R02147, EC 2.4.2.15). Catalysed by guanosine phosphorylase: GCU68_03230.
  Adenine <=> AMP. AMP + Diphosphate <=> Adenine + 5-Phospho-alpha-D-ribose 1-diphosphate (R00190, EC 2.4.2.7). Catalysed by adenine phosphoribosyltransferase: GCU68_00340, GCU68_02005, GCU68_10395, GCU68_14365.
  AMP => Adenine. AMP + Orthophosphate <=> Adenine + D-Ribose 1,5-bisphosphate (R10836, EC 2.4.2.57). Catalysed by AMP phosphorylase: GCU68_11445.
  dGMP => Deoxyguanosine. dGMP + H2O <=> Deoxyguanosine + Orthophosphate (R01968, EC 3.1.3.5). Catalysed by 5'/3'-nucleotidase: surE.
  Uracil => UMP. UMP + Diphosphate <=> Uracil + 5-Phospho-alpha-D-ribose 1-diphosphate (R00966, EC 2.4.2.9). Catalysed by uracil phosphoribosyltransferase: upp (GCU68_07470).
  UMP => Uridine. UMP + H2O <=> Uridine + Orthophosphate (R00963, EC 3.1.3.5). Catalysed by 5'/3'-nucleotidase: surE.
  UMP => Uracil. UMP + Orthophosphate <=> Uracil + D-Ribose 1,5-bisphosphate (R10838, EC 2.4.2.57). Catalysed by AMP phosphorylase: GCU68_11445.
  Uridine <=> Uracil. Uridine + Orthophosphate <=> Uracil + alpha-D-Ribose 1-phosphate (R01876, EC 2.4.2.3). Catalysed by uridine phosphorylase: GCU68_00475.
  CMP => Cytidine. CMP + H2O <=> Cytidine + Orthophosphate (R00511, EC 3.1.3.5). Catalysed by 5'/3'-nucleotidase: surE.
  CMP <=> CDP. ATP + CMP <=> ADP + CDP (R00512, EC 2.7.4.25). Catalysed by CMP/dCMP kinase: GCU68_14560, GCU68_16225.
  CMP => Cytosine. CMP + Orthophosphate <=> Cytosine + D-Ribose 1,5-bisphosphate (R10837, EC 2.4.2.57). Catalysed by AMP phosphorylase: GCU68_11445.
  Cytidine => Uridine. Cytidine + H2O <=> Uridine + Ammonia (R01878, EC 3.5.4.5). Catalysed by cytidine deaminase: cdd (GCU68_00510).
  dUMP => dUDP. ATP + dUMP <=> ADP + dUDP (R02098, EC 2.7.4.9). Catalysed by dTMP kinase: GCU68_09380.
  dUMP => Deoxyuridine. dUMP + H2O <=> Deoxyuridine + Orthophosphate (R02102, EC 3.1.3.5). Catalysed by 5'/3'-nucleotidase: surE.
  dCMP => Deoxycytidine. dCMP + H2O <=> Deoxycytidine + Orthophosphate (R01664, EC 3.1.3.5). Catalysed by 5'/3'-nucleotidase: surE.
  dCMP <=> dCDP. ATP + dCMP <=> ADP + dCDP (R01665, EC 2.7.4.25). Catalysed by CMP/dCMP kinase: GCU68_14560, GCU68_16225.
  Deoxycytidine => Deoxyuridine. Deoxycytidine + H2O <=> Deoxyuridine + Ammonia (R02485, EC 3.5.4.5). Catalysed by cytidine deaminase: cdd.
  dCTP => dUTP. dCTP + H2O <=> dUTP + Ammonia (R02325, EC 3.5.4.13). Catalysed by dCTP deaminase: GCU68_13285.
  dTMP => Thymidine. dTMP + H2O <=> Thymidine + Orthophosphate (R01569, EC 3.1.3.5). Catalysed by 5'/3'-nucleotidase: surE.
  Xanthosine 5'-phosphate => Xanthosine. Xanthosine 5'-phosphate + H2O <=> Xanthosine + Orthophosphate (R02719, EC 3.1.3.5). Catalysed by 5'/3'-nucleotidase: surE.
  XTP => Xanthosine 5'-phosphate. XTP + H2O <=> Xanthosine 5'-phosphate + Diphosphate (R02720, EC 3.6.1.66). Catalysed by XTP/dITP diphosphohydrolase: GCU68_02505.
  dIDP <=> dITP. ATP + dIDP <=> ADP + dITP (R03530, EC 2.7.4.6). Catalysed by nucleoside-diphosphate kinase: GCU68_00245.
  dITP => 2'-Deoxyinosine 5'-phosphate. dITP + H2O <=> 2'-Deoxyinosine 5'-phosphate + Diphosphate (R03531, EC 3.6.1.66). Catalysed by XTP/dITP diphosphohydrolase: GCU68_02505.
  2'-Deoxyinosine 5'-phosphate => Deoxyinosine. 2'-Deoxyinosine 5'-phosphate + H2O <=> Deoxyinosine + Orthophosphate (R12958, EC 3.1.3.5). Catalysed by 5'/3'-nucleotidase: surE.
  XTP => XDP. XTP + H2O <=> XDP + Orthophosphate (R12589, EC 3.6.1.73). Catalysed by inosine/xanthosine triphosphatase: yjjX (GCU68_10215).
  ITP => IDP. ITP + H2O <=> IDP + Orthophosphate (R00719, EC 3.6.1.73). Catalysed by inosine/xanthosine triphosphatase: yjjX.
  IDP <=> ITP. ATP + IDP <=> ADP + ITP (R00722, EC 2.7.4.6). Catalysed by nucleoside-diphosphate kinase: GCU68_00245.
  dAMP <=> dADP. ATP + dAMP <=> ADP + dADP (R01547, EC 2.7.4.3). Catalysed by adenylate kinase: GCU68_16210; adenylate kinase: GCU68_14675.
  dAMP => Deoxyadenosine. dAMP + H2O <=> Deoxyadenosine + Orthophosphate (R02088, EC 3.1.3.5). Catalysed by 5'/3'-nucleotidase: surE.

Modules complete in this genome:
  Adenine ribonucleotide biosynthesis, IMP => ADP,ATP (M00049)
  Pyrimidine ribonucleotide biosynthesis, UMP => UDP/UTP,CDP/CTP (M00052)
